galactitol degradation in an organism or community that the file does not name
Subsystem of Prokaryote_Universal (emmamglass/reconstructor), a genome-scale metabolic model of an organism or community that the file does not name. It holds 4 reactions.
The model file names no subsystems; reactions are grouped by the subsystem or pathway that their identifiers have in BiGG, VMH, KEGG or MetaCyc, so a group may be only a fragment of its pathway.

1. rxn42493_c
   D-Tagatose 6-phosphate <-> 6-O-phosphonato-D-tagatose  (cytosol)

2. rxn40606_c, EC 1.1.1.251
   NAD + Galactitol 1-phosphate <-> NADH + H+ + 6-O-phosphonato-D-tagatose  (cytosol)

3. rxn44152_c, EC 2.7.1.200
   Dulcose [extracellular] + Hpr-pi-phospho-L-histidines [extracellular] <-> Galactitol 1-phosphate [cytosol] + -His- [cytosol]

4. galactitol-1-phosphate:NAD+ oxidoreductase, EC 1.1.1.251
   NAD + Galactitol 1-phosphate <-> NADH + H+ + L-Tagatose 6-phosphate  (cytosol)